1395125.3 (emmamglass/ProbioticsAndWomensHealth): Starch and sucrose metabolism
Organism: Segatella salivae F0493
11 reactions and 24 genes.
The model file names no subsystems; reactions are grouped by the subsystem or pathway that their identifiers have in BiGG, VMH, KEGG or MetaCyc, so a group may be only a fragment of its pathway.
Gene identifiers with a prefix, such as poc:NCTC13071_01117, appear to be sequence matches in KEGG and can belong to other species.

- beta-D-Glucose 1-phosphate <-> beta-D-Glucose 6-phosphate in the cytosol. beta-D-Glucose 1-phosphate 1,6-phosphomutase (EC 5.4.2.6), encoded by poc:NCTC13071_01117 or poc:NCTC13071_00340.
- CTP + Glucose-1-phosphate <-> CDP-glucose + PPi in the cytosol. Ctp:Alpha-D-Glucose-1-Phosphate Cytidylyltransferase (EC 2.7.7.33), encoded by bfz:BAU07_15450.
- UDPglucuronate + H+ -> UDP-xylose + CO2 in the cytosol. Udp-Glucuronate Decarboxylase (EC 4.1.1.35), encoded by poc:NCTC13071_00831.
- D-Glucoside + H2O <-> ROH + D-Glucose in the cytosol. D-Glucoside glucohydrolase (EC 3.2.1.21), encoded by noa:BKM31_32915 or bcel:BcellWH2_02034 or poc:NCTC13071_00367 or poc:NCTC13071_00723 or lxy:O159_27230 or boa:Bovatus_01321 or bfs:BF9343_2818.
- TRHL + H2O <-> 2 D-Glucose in the cytosol. Alpha,Alpha-Trehalase (Vacuolar) (EC 3.2.1.28), encoded by gka:GK1678.
- CELB + H2O <-> 2 beta-D-Glucose in the cytosol. Cellobiose Glucohydrolase (EC 3.2.1.21), encoded by noa:BKM31_32915 or bcel:BcellWH2_02034 or poc:NCTC13071_00367 or poc:NCTC13071_00723 or lxy:O159_27230 or boa:Bovatus_01321 or bfs:BF9343_2818.
- Brachiose + H2O <-> beta-D-Glucose + ALPHA-D-GLUCOSE in the cytosol. Isomaltose 6-alpha-D-glucanohydrolase (EC 3.2.1.10), encoded by acm:AciX9_0202.
- Maltose + H2O <-> 2 ALPHA-D-GLUCOSE in the cytosol. maltose glucohydrolase (EC 3.2.1.20), encoded by hyj:FHG12_11455 or pje:CRM71_08340 or agi:FSB73_08380 or mas:Mahau_2677 or bfb:VU15_05805.
- H2O + Sucrose <-> ALPHA-D-GLUCOSE + FRUCTOSE in the cytosol. R06088 (EC 3.2.1.20, 3.2.1.26, 3.2.1.48), encoded by hyj:FHG12_11455 or pje:CRM71_08340 or agi:FSB73_08380 or mas:Mahau_2677 or bfb:VU15_05805.
- FRUCTOSE + ATP <-> ADP + H+ + 6-O-phosphonato-beta-D-fructofuranose in the cytosol. Hexokinase (EC 2.7.1.1, 2.7.1.4), encoded by poc:NCTC13071_00537 or poc:NCTC13071_00432.
- Amylose + Glucose-1-phosphate <-> Phosphate + Starch in the cytosol. 1,4-alpha-D-Glucan:orthophosphate alpha-D-glucosyltransferase (EC 2.4.1.1), encoded by poc:NCTC13071_00992 or poc:NCTC13071_01042 or poc:NCTC13071_00989 or ttz:FHG85_03040.

Genes: poc:NCTC13071_01117, poc:NCTC13071_00340, poc:NCTC13071_00537, poc:NCTC13071_00432, bfz:BAU07_15450, poc:NCTC13071_00831, noa:BKM31_32915, bcel:BcellWH2_02034, poc:NCTC13071_00367, poc:NCTC13071_00723, lxy:O159_27230, boa:Bovatus_01321, bfs:BF9343_2818, hyj:FHG12_11455, pje:CRM71_08340, agi:FSB73_08380, mas:Mahau_2677, bfb:VU15_05805, gka:GK1678, acm:AciX9_0202, poc:NCTC13071_00992, poc:NCTC13071_01042, poc:NCTC13071_00989, ttz:FHG85_03040